A KEGG organism pathway
Organism: Porphyrobacter sp. ULC335 (Prokaryotes > Bacteria > Alphaproteobacteria > Porphyrobacter)
Derived from the reference map by orthology, which does not show that the pathway is active here.
Only part of this genome's gene assignments is listed here.

[Reactions]
- Isocitrate <=> Oxalosuccinate. Isocitrate + NADP+ <=> Oxalosuccinate + NADPH + H+ (R01899, EC 1.1.1.42). Catalysed by isocitrate dehydrogenase: KVF90_13210.
- Oxalosuccinate <=> 2-Oxoglutarate. Oxalosuccinate <=> 2-Oxoglutarate + CO2 (R00268, EC 1.1.1.42). Catalysed by isocitrate dehydrogenase: KVF90_13210.
- Enzyme N6-(dihydrolipoyl)lysine <=> Enzyme N6-(lipoyl)lysine. Enzyme N6-(dihydrolipoyl)lysine + NAD+ <=> Enzyme N6-(lipoyl)lysine + NADH + H+ (R07618, EC 1.8.1.4). Catalysed by dihydrolipoyl dehydrogenase: lpdA (KVF90_11760), lpdA (KVF90_13420).
- Succinyl-CoA <=> Succinate. ATP + Succinate + CoA <=> ADP + Orthophosphate + Succinyl-CoA (R00405, EC 6.2.1.5). Catalysed by succinyl-CoA synthetase alpha subunit: sucD (KVF90_13405); succinyl-CoA synthetase beta subunit: sucC (KVF90_02400).
- Fumarate <=> (S)-Malate. (S)-Malate <=> Fumarate + H2O (R01082, EC 4.2.1.2). Catalysed by fumarate hydratase, class II: fumC (KVF90_02870).

The pathway described above: Citrate cycle (TCA cycle) - Porphyrobacter sp. ULC335
KEGG pathway poru00020
Class: Metabolism > Carbohydrate metabolism
